# Quorum sensing - Chlamydia trachomatis D/SotonD1
KEGG pathway ctrd02024
Organism: Chlamydia trachomatis D/SotonD1 (Prokaryotes > Bacteria > Chlamydiota > Chlamydia)
The steps and any description are KEGG's general ones. This genome's genes are matched to them by orthology.
Only part of this genome's gene assignments is listed here.
Class: Cellular Processes > Cellular community - prokaryotes

## Genes
  SOTOND1_00736: oligopeptide transporter ATP-binding component [K02031]
  SOTOND1_00735: dipeptide transporter ATP-binding subunit [K02032]
  SOTOND1_00508: microcin C ABC transporter permease YejB [K02033]
  SOTOND1_00507: microcin C ABC transporter permease [K02034]
  SOTOND1_00141: putative ABC transporter periplasmic-binding protein [K02035]
  SOTOND1_00179: putative ABC transporter periplasmic-binding protein [K02035]
  SOTOND1_00509: putative ABC transporter periplasmic-binding protein [K02035]
  SOTOND1_00747: preprotein translocase subunit SecA [K03070; EC 7.4.2.8]
  SOTOND1_00332: preprotein translocase subunit SecE [K03073]
  SOTOND1_00027: signal recognition particle protein [K03106; EC 3.6.5.4]
  SOTOND1_00207: oligopeptide transporter ATP-binding component [K10823]
  SOTOND1_00777: bifunctional diaminohydroxyphosphoribosylaminopyrimidine deaminase/5-amino-6-(5-phosphoribosylamino)uracil reductase [K11752; EC 3.5.4.26, 1.1.1.193]
  SOTOND1_00475: bifunctional preprotein translocase subunit SecD/SecF [K12257]
  SOTOND1_00204: oligopeptide ABC transporter substrate-binding protein OppA [K15580]
  SOTOND1_00205: oligopeptide transporter permease [K15581]
  SOTOND1_00206: oligopeptide ABC transporter permease OppC [K15582]
  SOTOND1_00208: dipeptide transporter ATP-binding subunit [K15583]
  SOTOND1_00224: inner membrane transporter YjeM [K20265]
